One subsystem of HOT1A3_Union_nogap_model_SEED_model (wosnat/HOT1A3-model), a genome-scale metabolic model of an organism or community that the file does not name: 31 reactions and 45 genes.
The model file names no subsystems; reactions are grouped by the subsystem or pathway that their identifiers have in BiGG, VMH, KEGG or MetaCyc, so a group may be only a fragment of its pathway.

1. ATP:L-aspartate 4-phosphotransferase, EC 2.7.2.4
   ATP + L-Aspartate <=> ADP + 4-Phospho-L-aspartate  (cytosol_0)
   Genes: ACZ81_RS03465 or ACZ81_RS15065

2. L-Aspartate-4-semialdehyde:NADP+ oxidoreductase (phosphorylating), EC 1.2.1.11
   NADPH + H+ + 4-Phospho-L-aspartate => NADP + Phosphate + L-Aspartate4-semialdehyde  (cytosol_0)
   Genes: ACZ81_RS12305 or ACZ81_RS06525

3. L-Homoserine:NAD+ oxidoreductase, EC 1.1.1.3
   NAD + L-Homoserine <=> NADH + H+ + L-Aspartate4-semialdehyde  (cytosol_0)
   Genes: ACZ81_RS15065

4. L-Homoserine:NADP+ oxidoreductase, EC 1.1.1.3
   NADP + L-Homoserine <=> NADPH + H+ + L-Aspartate4-semialdehyde  (cytosol_0)
   Genes: ACZ81_RS15065

5. ATP:(R)-glycerate 3-phosphotransferase, EC 2.7.1.31
   ATP + Glycerate => ADP + H+ + 3-Phosphoglycerate  (cytosol_0)
   Genes: ACZ81_RS10860

6. 3-Phospho-D-glycerate:NAD+ 2-oxidoreductase, EC 1.1.1.95
   NAD + 3-Phosphoglycerate <=> NADH + H+ + 3-Phosphonooxypyruvate  (cytosol_0)
   Genes: ACZ81_RS15450 or ACZ81_RS19665 or ACZ81_RS14595

7. 3-Phosphoserine:2-oxoglutarate aminotransferase, EC 2.6.1.52
   2-Oxoglutarate + phosphoserine <=> L-Glutamate + 3-Phosphonooxypyruvate  (cytosol_0)
   Genes: ACZ81_RS10685

8. Glycine:2-oxoglutarate aminotransferase, EC 2.6.1.4, 2.6.1.44
   2-Oxoglutarate + Glycine <=> L-Glutamate + Glyoxalate  (cytosol_0)
   Genes: ACZ81_RS10180

9. L-Serine:glyoxylate aminotransferase, EC 2.6.1.45
   Glyoxalate + L-Serine <=> Glycine + Hydroxypyruvate  (cytosol_0)
   Genes: ACZ81_RS10180

10. 5,10-Methylenetetrahydrofolate:glycine hydroxymethyltransferase, EC 2.1.2.1
   H2O + Glycine + 5-10-Methylenetetrahydrofolate <=> L-Serine + Tetrahydrofolate  (cytosol_0)
   Genes: ACZ81_RS13050 or ACZ81_RS18105 or ACZ81_RS02475

11. L-serine ammonia-lyase, EC 4.2.1.13, 4.3.1.17, 4.3.1.19
   L-Serine => NH3 + Pyruvate  (cytosol_0)
   Genes: ACZ81_RS19595 or ACZ81_RS16490 or ACZ81_RS10115

12. L-Serine:pyruvate aminotransferase, EC 2.6.1.51
   Pyruvate + L-Serine <=> L-Alanine + Hydroxypyruvate  (cytosol_0)
   Genes: ACZ81_RS10180 or ACZ81_RS07885

13. D-Glycerate:NADP+ 2-oxidoreductase, EC 1.1.1.79, 1.1.1.81
   NADP + Glycerate <=> NADPH + H+ + Hydroxypyruvate  (cytosol_0)
   Genes: ACZ81_RS15450

14. D Glycerate NAD plus 2 oxidoreductase, EC 1.1.1.26, 1.1.1.29, 1.1.1.81
   NAD + Glycerate <=> NADH + H+ + Hydroxypyruvate  (cytosol_0)
   Genes: ACZ81_RS19665 or ACZ81_RS09935 or ACZ81_RS15450

15. L serine hydro lyase adding 1 C indol 3 ylglycerol 3 phosphate L tryptophan and glyceraldehyde 3 phosphate forming, EC 4.2.1.20
   L-Serine + Indoleglycerol phosphate => H2O + L-Tryptophan + Glyceraldehyde3-phosphate  (cytosol_0)
   Genes: ACZ81_RS06890 or ACZ81_RS06895 or ACZ81_RS02270

16. S aminomethyldihydrolipoylprotein 6S tetrahydrofolate aminomethyltransferase ammonia forming, EC 2.1.2.10
   Tetrahydrofolate + S-Aminomethyldihydrolipoylprotein => NH3 + 5-10-Methylenetetrahydrofolate + Dihydrolipolprotein  (cytosol_0)
   Genes: ACZ81_RS14470 or ACZ81_RS10825 or ACZ81_RS14465

17. dihydrolipoylprotein:NAD+ oxidoreductase, EC 1.8.1.4
   NAD + Dihydrolipolprotein <=> NADH + H+ + Lipoylprotein  (cytosol_0)
   Genes: ACZ81_RS14645 or ACZ81_RS14460 or ACZ81_RS14465

18. glycine lipoylprotein oxidoreductase decarboxylating and acceptor aminomethylating, EC 1.4.4.2
   Glycine + H+ + Lipoylprotein => CO2 + S-Aminomethyldihydrolipoylprotein  (cytosol_0)
   Genes: ACZ81_RS14460

19. L-Arginine:glycine amidinotransferase, EC 2.1.4.1
   Glycine + L-Arginine <=> Ornithine + Glycocyamine  (cytosol_0)
   Genes: ACZ81_RS15040

20. S Adenosyl L methionine glycine N methyltransferase, EC 2.1.1.156, 2.1.1.162, 2.1.1.20
   S-Adenosyl-L-methionine + Glycine <=> S-Adenosyl-homocysteine + H+ + Sarcosine  (cytosol_0)
   Genes: ACZ81_RS09375

21. L threonine acetaldehyde lyase glycine forming, EC 4.1.2.5
   L-Threonine <=> Glycine + Acetaldehyde  (cytosol_0)
   Genes: ACZ81_RS13050

22. Acetyl CoA glycine C acetyltransferase, EC 2.3.1.29
   Acetyl-CoA + Glycine => CoA + L-2-Amino-acetoacetate  (cytosol_0)
   Genes: ACZ81_RS00310

23. L-Threonine:NAD+ oxidoreductase, EC 1.1.1.103
   NAD + L-Threonine <=> NADH + H+ + L-2-Amino-acetoacetate  (cytosol_0)
   Genes: ACZ81_RS00315 or ACZ81_RS07000 or ACZ81_RS14375 or ACZ81_RS08370

24. ATP:L-homoserine O-phosphotransferase, EC 2.7.1.39
   ATP + L-Homoserine => ADP + H+ + O-Phospho-L-homoserine  (cytosol_0)
   Genes: ACZ81_RS15060

25. O phospho L homoserine phosphate lyase adding waterL threonine forming, EC 4.2.3.1, 4.2.99.2
   H2O + O-Phospho-L-homoserine => Phosphate + L-Threonine  (cytosol_0)
   Genes: ACZ81_RS15055

26. L threonine ammonia lyase 2 oxobutanoate forming, EC 4.3.1.19
   L-Threonine => NH3 + 2-Oxobutyrate  (cytosol_0)
   Genes: ACZ81_RS19595 or ACZ81_RS10115 or ACZ81_RS16490

27. O phospho L serine phosphohydrolase, EC 3.1.3.3
   H2O + phosphoserine => Phosphate + L-Serine  (cytosol_0)
   Genes: ACZ81_RS13080

28. rxn12191, EC 1.1.1.-, 1.1.1.1
   NADP + Choline <=> NADPH + H+ + Betaine aldehyde  (cytosol_0)
   Genes: ACZ81_RS02770 or ACZ81_RS07295 or ACZ81_RS15785 or ACZ81_RS08955 or ACZ81_RS01595 or ACZ81_RS07000 or ACZ81_RS11285

29. p-cumic alcohol:NAD+ oxidoreductase, EC 1.2.1.8
   H2O + NAD + Betaine aldehyde => NADH + 2 H+ + BET  (cytosol_0)
   Genes: ACZ81_RS14055

30. p-Cumic alcohol:NADP+ oxidoreductase, EC 1.2.1.8
   H2O + NADP + Betaine aldehyde => NADPH + 2 H+ + BET  (cytosol_0)
   Genes: ACZ81_RS14055

31. choline dehydrogenase, EC 1.1.1.1
   NAD + Choline <=> NADH + H+ + Betaine aldehyde  (cytosol_0)
   Genes: ACZ81_RS15785 or ACZ81_RS07000 or ACZ81_RS14060 or ACZ81_RS12500 or ACZ81_RS11285 or ACZ81_RS07295 or ACZ81_RS02770 or ACZ81_RS08955 or ACZ81_RS01595

Subsystem: Glycine, serine and threonine metabolism